A KEGG organism pathway
Organism: Bacillus subtilis subsp. spizizenii W23 (Prokaryotes > Bacteria > Bacilli > Bacillus)
The steps and any description are KEGG's general ones. This genome's genes are matched to them by orthology.

Reaction sequence 1
(1) Acetyl-[acyl-carrier protein] + Malonyl-[acyl-carrier protein] => Acetoacetyl-[acp]. Acetyl-[acyl-carrier protein] + Malonyl-[acyl-carrier protein] <=> Acetoacetyl-[acp] + CO2 + Acyl-carrier protein (R04355, EC 2.3.1.179). Catalysed by 3-oxoacyl-[acyl-carrier-protein] synthase II: fabF (BSUW23_05730).
(2) Acetoacetyl-[acp] => (3R)-3-Hydroxybutanoyl-[acyl-carrier protein]. (3R)-3-Hydroxybutanoyl-[acyl-carrier protein] + NADP+ <=> Acetoacetyl-[acp] + NADPH + H+ (R04533, EC 1.1.1.100). Catalysed by 3-oxoacyl-[acyl-carrier protein] reductase: fabG (BSUW23_08185), ymfI (BSUW23_08680), BSUW23_12920, ytkK (BSUW23_14250), BSUW23_16100, yvaG (BSUW23_16455).
(3) (3R)-3-Hydroxybutanoyl-[acyl-carrier protein] => But-2-enoyl-[acyl-carrier protein]. (3R)-3-Hydroxybutanoyl-[acyl-carrier protein] <=> But-2-enoyl-[acyl-carrier protein] + H2O (R04428, EC 4.2.1.59). Catalysed by 3-hydroxyacyl-[acyl-carrier-protein] dehydratase: fabZ (BSUW23_17910).
(4) But-2-enoyl-[acyl-carrier protein] => Butyryl-[acp]. Butyryl-[acp] + NAD+ <=> But-2-enoyl-[acyl-carrier protein] + NADH + H+ (R04429, EC 1.3.1.9). Catalysed by enoyl-[acyl-carrier protein] reductase I: fabI (BSUW23_05925). Alternatively: Butyryl-[acp] + NADP+ <=> But-2-enoyl-[acyl-carrier protein] + NADPH + H+ (R04430, EC 1.3.1.10, 1.3.1.104). Catalysed by enoyl-[acyl-carrier protein] reductase I: fabI; enoyl-[acyl-carrier protein] reductase III: fabL (BSUW23_04355).
(5) Butyryl-[acp] + Malonyl-[acyl-carrier protein] => 3-Oxohexanoyl-[acp]. Butyryl-[acp] + Malonyl-[acyl-carrier protein] <=> 3-Oxohexanoyl-[acp] + CO2 + Acyl-carrier protein (R04952, EC 2.3.1.179). Catalysed by 3-oxoacyl-[acyl-carrier-protein] synthase II: fabF.
(6) 3-Oxohexanoyl-[acp] => (3R)-3-Hydroxyhexanoyl-[acyl-carrier protein]. (3R)-3-Hydroxyhexanoyl-[acyl-carrier protein] + NADP+ <=> 3-Oxohexanoyl-[acp] + NADPH + H+ (R04953, EC 1.1.1.100). Catalysed by 3-oxoacyl-[acyl-carrier protein] reductase: fabG, ymfI, BSUW23_12920, ytkK, BSUW23_16100, yvaG.
(7) (3R)-3-Hydroxyhexanoyl-[acyl-carrier protein] => trans-Hex-2-enoyl-[acp]. (3R)-3-Hydroxyhexanoyl-[acyl-carrier protein] <=> trans-Hex-2-enoyl-[acp] + H2O (R04954, EC 4.2.1.59). Catalysed by 3-hydroxyacyl-[acyl-carrier-protein] dehydratase: fabZ.
(8) trans-Hex-2-enoyl-[acp] => Hexanoyl-[acp]. Hexanoyl-[acp] + NAD+ <=> trans-Hex-2-enoyl-[acp] + NADH + H+ (R04955, EC 1.3.1.9). Catalysed by enoyl-[acyl-carrier protein] reductase I: fabI. Alternatively: Hexanoyl-[acp] + NADP+ <=> trans-Hex-2-enoyl-[acp] + NADPH + H+ (R04956, EC 1.3.1.10, 1.3.1.104). Catalysed by enoyl-[acyl-carrier protein] reductase I: fabI; enoyl-[acyl-carrier protein] reductase III: fabL.
(9) Hexanoyl-[acp] + Malonyl-[acyl-carrier protein] => 3-Oxooctanoyl-[acp]. Hexanoyl-[acp] + Malonyl-[acyl-carrier protein] <=> 3-Oxooctanoyl-[acp] + CO2 + Acyl-carrier protein (R04957, EC 2.3.1.179). Catalysed by 3-oxoacyl-[acyl-carrier-protein] synthase II: fabF.
(10) 3-Oxooctanoyl-[acp] => (3R)-3-Hydroxyoctanoyl-[acyl-carrier protein]. (3R)-3-Hydroxyoctanoyl-[acyl-carrier protein] + NADP+ <=> 3-Oxooctanoyl-[acp] + NADPH + H+ (R04536, EC 1.1.1.100). Catalysed by 3-oxoacyl-[acyl-carrier protein] reductase: fabG, ymfI, BSUW23_12920, ytkK, BSUW23_16100, yvaG.
(11) (3R)-3-Hydroxyoctanoyl-[acyl-carrier protein] => trans-Oct-2-enoyl-[acp]. (3R)-3-Hydroxyoctanoyl-[acyl-carrier protein] <=> trans-Oct-2-enoyl-[acp] + H2O (R04537, EC 4.2.1.59). Catalysed by 3-hydroxyacyl-[acyl-carrier-protein] dehydratase: fabZ.
(12) trans-Oct-2-enoyl-[acp] => Octanoyl-[acp]. Octanoyl-[acp] + NAD+ <=> trans-Oct-2-enoyl-[acp] + NADH + H+ (R04958, EC 1.3.1.9). Catalysed by enoyl-[acyl-carrier protein] reductase I: fabI. Alternatively: Octanoyl-[acp] + NADP+ <=> trans-Oct-2-enoyl-[acp] + NADPH + H+ (R04959, EC 1.3.1.10, 1.3.1.104). Catalysed by enoyl-[acyl-carrier protein] reductase I: fabI; enoyl-[acyl-carrier protein] reductase III: fabL.
(13) Octanoyl-[acp] + Malonyl-[acyl-carrier protein] => 3-Oxodecanoyl-[acp]. Octanoyl-[acp] + Malonyl-[acyl-carrier protein] <=> 3-Oxodecanoyl-[acp] + CO2 + Acyl-carrier protein (R04960, EC 2.3.1.179). Catalysed by 3-oxoacyl-[acyl-carrier-protein] synthase II: fabF.
(14) 3-Oxodecanoyl-[acp] => (3R)-3-Hydroxydecanoyl-[acyl-carrier protein]. (3R)-3-Hydroxydecanoyl-[acyl-carrier protein] + NADP+ <=> 3-Oxodecanoyl-[acp] + NADPH (R04534, EC 1.1.1.100). Catalysed by 3-oxoacyl-[acyl-carrier protein] reductase: fabG, ymfI, BSUW23_12920, ytkK, BSUW23_16100, yvaG.
(15) (3R)-3-Hydroxydecanoyl-[acyl-carrier protein] => trans-Dec-2-enoyl-[acp]. (3R)-3-Hydroxydecanoyl-[acyl-carrier protein] <=> trans-Dec-2-enoyl-[acp] + H2O (R04535, EC 4.2.1.59). Catalysed by 3-hydroxyacyl-[acyl-carrier-protein] dehydratase: fabZ.
(16) trans-Dec-2-enoyl-[acp] => Decanoyl-[acp]. Decanoyl-[acp] + NAD+ <=> trans-Dec-2-enoyl-[acp] + NADH + H+ (R04961, EC 1.3.1.9). Catalysed by enoyl-[acyl-carrier protein] reductase I: fabI. Alternatively: Decanoyl-[acp] + NADP+ <=> trans-Dec-2-enoyl-[acp] + NADPH + H+ (R04962, EC 1.3.1.10, 1.3.1.104). Catalysed by enoyl-[acyl-carrier protein] reductase I: fabI; enoyl-[acyl-carrier protein] reductase III: fabL.
(17) Decanoyl-[acp] + Malonyl-[acyl-carrier protein] => 3-Oxododecanoyl-[acp]. Decanoyl-[acp] + Malonyl-[acyl-carrier protein] <=> 3-Oxododecanoyl-[acp] + CO2 + Acyl-carrier protein (R04963, EC 2.3.1.179). Catalysed by 3-oxoacyl-[acyl-carrier-protein] synthase II: fabF.
(18) 3-Oxododecanoyl-[acp] => (3R)-3-Hydroxydodecanoyl-[acyl-carrier protein]. (3R)-3-Hydroxydodecanoyl-[acyl-carrier protein] + NADP+ <=> 3-Oxododecanoyl-[acp] + NADPH + H+ (R04964, EC 1.1.1.100). Catalysed by 3-oxoacyl-[acyl-carrier protein] reductase: fabG, ymfI, BSUW23_12920, ytkK, BSUW23_16100, yvaG.
(19) (3R)-3-Hydroxydodecanoyl-[acyl-carrier protein] => trans-Dodec-2-enoyl-[acp]. (3R)-3-Hydroxydodecanoyl-[acyl-carrier protein] <=> trans-Dodec-2-enoyl-[acp] + H2O (R04965, EC 4.2.1.59). Catalysed by 3-hydroxyacyl-[acyl-carrier-protein] dehydratase: fabZ.
(20) trans-Dodec-2-enoyl-[acp] => Dodecanoyl-[acyl-carrier protein]. Dodecanoyl-[acyl-carrier protein] + NAD+ <=> trans-Dodec-2-enoyl-[acp] + NADH + H+ (R04724, EC 1.3.1.9). Catalysed by enoyl-[acyl-carrier protein] reductase I: fabI. Alternatively: Dodecanoyl-[acyl-carrier protein] + NADP+ <=> trans-Dodec-2-enoyl-[acp] + NADPH + H+ (R04725, EC 1.3.1.10, 1.3.1.104). Catalysed by enoyl-[acyl-carrier protein] reductase I: fabI; enoyl-[acyl-carrier protein] reductase III: fabL.
(21) Dodecanoyl-[acyl-carrier protein] + Malonyl-[acyl-carrier protein] => 3-Oxotetradecanoyl-[acp]. Dodecanoyl-[acyl-carrier protein] + Malonyl-[acyl-carrier protein] <=> 3-Oxotetradecanoyl-[acp] + CO2 + Acyl-carrier protein (R04726, EC 2.3.1.179). Catalysed by 3-oxoacyl-[acyl-carrier-protein] synthase II: fabF.
(22) 3-Oxotetradecanoyl-[acp] => (3R)-3-Hydroxytetradecanoyl-[acyl-carrier protein]. (3R)-3-Hydroxytetradecanoyl-[acyl-carrier protein] + NADP+ <=> 3-Oxotetradecanoyl-[acp] + NADPH + H+ (R04566, EC 1.1.1.100). Catalysed by 3-oxoacyl-[acyl-carrier protein] reductase: fabG, ymfI, BSUW23_12920, ytkK, BSUW23_16100, yvaG.
(23) (3R)-3-Hydroxytetradecanoyl-[acyl-carrier protein] => trans-Tetradec-2-enoyl-[acp]. (3R)-3-Hydroxytetradecanoyl-[acyl-carrier protein] <=> trans-Tetradec-2-enoyl-[acp] + H2O (R04568, EC 4.2.1.59). Catalysed by 3-hydroxyacyl-[acyl-carrier-protein] dehydratase: fabZ.
(24) trans-Tetradec-2-enoyl-[acp] => Tetradecanoyl-[acp]. Tetradecanoyl-[acp] + NAD+ <=> trans-Tetradec-2-enoyl-[acp] + NADH + H+ (R04966, EC 1.3.1.9). Catalysed by enoyl-[acyl-carrier protein] reductase I: fabI. Alternatively: Tetradecanoyl-[acp] + NADP+ <=> trans-Tetradec-2-enoyl-[acp] + NADPH + H+ (R04967, EC 1.3.1.10, 1.3.1.104). Catalysed by enoyl-[acyl-carrier protein] reductase I: fabI; enoyl-[acyl-carrier protein] reductase III: fabL.
(25) Tetradecanoyl-[acp] + Malonyl-[acyl-carrier protein] => 3-Oxohexadecanoyl-[acp]. Tetradecanoyl-[acp] + Malonyl-[acyl-carrier protein] <=> 3-Oxohexadecanoyl-[acp] + CO2 + Acyl-carrier protein (R04968, EC 2.3.1.179). Catalysed by 3-oxoacyl-[acyl-carrier-protein] synthase II: fabF.
(26) 3-Oxohexadecanoyl-[acp] => (3R)-3-Hydroxypalmitoyl-[acyl-carrier protein]. (3R)-3-Hydroxypalmitoyl-[acyl-carrier protein] + NADP+ <=> 3-Oxohexadecanoyl-[acp] + NADPH + H+ (R04543, EC 1.1.1.100). Catalysed by 3-oxoacyl-[acyl-carrier protein] reductase: fabG, ymfI, BSUW23_12920, ytkK, BSUW23_16100, yvaG.
(27) (3R)-3-Hydroxypalmitoyl-[acyl-carrier protein] => trans-Hexadec-2-enoyl-[acp]. (3R)-3-Hydroxypalmitoyl-[acyl-carrier protein] <=> trans-Hexadec-2-enoyl-[acp] + H2O (R04544, EC 4.2.1.59). Catalysed by 3-hydroxyacyl-[acyl-carrier-protein] dehydratase: fabZ.
(28) trans-Hexadec-2-enoyl-[acp] => Hexadecanoyl-[acp]. Hexadecanoyl-[acp] + NAD+ <=> trans-Hexadec-2-enoyl-[acp] + NADH + H+ (R04969, EC 1.3.1.9). Catalysed by enoyl-[acyl-carrier protein] reductase I: fabI. Alternatively: Hexadecanoyl-[acp] + NADP+ <=> trans-Hexadec-2-enoyl-[acp] + NADPH + H+ (R04970, EC 1.3.1.10, 1.3.1.104). Catalysed by enoyl-[acyl-carrier protein] reductase I: fabI; enoyl-[acyl-carrier protein] reductase III: fabL.

Reaction sequence 2 (genes listed for only part of it)
(1) Acetyl-CoA => Malonyl-CoA. ATP + Acetyl-CoA + HCO3- <=> ADP + Orthophosphate + Malonyl-CoA (R00742, EC 6.4.1.2). Catalysed by acetyl-CoA carboxylase, biotin carboxylase subunit: yngH (BSUW23_09405), accC (BSUW23_12050); acetyl-CoA carboxylase carboxyl transferase subunit alpha: accA (BSUW23_14195); acetyl-CoA carboxylase carboxyl transferase subunit beta: accD (BSUW23_14200); acetyl-CoA carboxylase biotin carboxyl carrier protein: yngHB (BSUW23_09400), accB (BSUW23_12055).
(2) Malonyl-CoA => Malonyl-[acyl-carrier protein]. Malonyl-CoA + Acyl-carrier protein <=> CoA + Malonyl-[acyl-carrier protein] (R01626, EC 2.3.1.39). Catalysed by [acyl-carrier-protein] S-malonyltransferase: fabD (BSUW23_08180), fenF (BSUW23_09455).
(3) From the substrate of step 1: Acetyl-CoA => Acetyl-[acyl-carrier protein]. Reaction R01624. No gene is listed for this step.
(4) Acetyl-[acyl-carrier protein] + Malonyl-[acyl-carrier protein] => Acetoacetyl-[acp]. Reaction R04355 (fabF), as in step 1 of reaction sequence 1.
* Alternative to steps 3-4: Acetyl-CoA + Malonyl-[acyl-carrier protein] => Acetoacetyl-[acp]. Acetyl-CoA + Malonyl-[acyl-carrier protein] <=> Acetoacetyl-[acp] + CoA + CO2 (R10707, EC 2.3.1.180). Catalysed by 3-oxoacyl-[acyl-carrier-protein] synthase III: fabHB (BSUW23_05145), fabHA (BSUW23_05725).

Reaction sequence 3 (genes listed for only part of it)
(1) Palmitoyl-CoA => trans-Hexadec-2-enoyl-CoA. Reaction R01279. No gene is listed for this step.
(2) trans-Hexadec-2-enoyl-CoA <=> (S)-3-Hydroxyhexadecanoyl-CoA. (S)-3-Hydroxyhexadecanoyl-CoA <=> trans-Hexadec-2-enoyl-CoA + H2O (R04738, EC 4.2.1.17). Catalysed by enoyl-CoA hydratase: fadB (BSUW23_13845).
(3) (S)-3-Hydroxyhexadecanoyl-CoA <=> 3-Oxopalmitoyl-CoA. (S)-3-Hydroxyhexadecanoyl-CoA + NAD+ <=> 3-Oxopalmitoyl-CoA + NADH + H+ (R04737, EC 1.1.1.35). Catalysed by 3-hydroxyacyl-CoA dehydrogenase: fadN (BSUW23_16060).
(4) 3-Oxopalmitoyl-CoA <=> Tetradecanoyl-CoA + Acetyl-CoA. Tetradecanoyl-CoA + Acetyl-CoA <=> CoA + 3-Oxopalmitoyl-CoA (R03991, EC 2.3.1.16). Catalysed by acetyl-CoA acyltransferase: yusK (BSUW23_16055).
(5) Tetradecanoyl-CoA => trans-Tetradec-2-enoyl-CoA. Reaction R03990. No gene is listed for this step.
(6) trans-Tetradec-2-enoyl-CoA <=> (S)-3-Hydroxytetradecanoyl-CoA. (S)-3-Hydroxytetradecanoyl-CoA <=> trans-Tetradec-2-enoyl-CoA + H2O (R04740, EC 4.2.1.17). Catalysed by enoyl-CoA hydratase: fadB.
(7) (S)-3-Hydroxytetradecanoyl-CoA <=> 3-Oxotetradecanoyl-CoA. (S)-3-Hydroxytetradecanoyl-CoA + NAD+ <=> 3-Oxotetradecanoyl-CoA + NADH (R04739, EC 1.1.1.35). Catalysed by 3-hydroxyacyl-CoA dehydrogenase: fadN.
(8) 3-Oxotetradecanoyl-CoA <=> Lauroyl-CoA + Acetyl-CoA. Lauroyl-CoA + Acetyl-CoA <=> CoA + 3-Oxotetradecanoyl-CoA (R03858, EC 2.3.1.16). Catalysed by acetyl-CoA acyltransferase: yusK.
(9) Lauroyl-CoA => 2-trans-Dodecenoyl-CoA. Reaction R03857. No gene is listed for this step.
(10) 2-trans-Dodecenoyl-CoA <=> (S)-3-Hydroxydodecanoyl-CoA. (S)-3-Hydroxydodecanoyl-CoA <=> 2-trans-Dodecenoyl-CoA + H2O (R04170, EC 4.2.1.17). Catalysed by enoyl-CoA hydratase: fadB.
(11) (S)-3-Hydroxydodecanoyl-CoA <=> 3-Oxododecanoyl-CoA. (S)-3-Hydroxydodecanoyl-CoA + NAD+ <=> 3-Oxododecanoyl-CoA + NADH + H+ (R04741, EC 1.1.1.35). Catalysed by 3-hydroxyacyl-CoA dehydrogenase: fadN.
(12) 3-Oxododecanoyl-CoA <=> Decanoyl-CoA + Acetyl-CoA. Decanoyl-CoA + Acetyl-CoA <=> CoA + 3-Oxododecanoyl-CoA (R04742, EC 2.3.1.16). Catalysed by acetyl-CoA acyltransferase: yusK.
(13) Decanoyl-CoA => trans-Dec-2-enoyl-CoA. Reaction R04754. No gene is listed for this step.
(14) trans-Dec-2-enoyl-CoA <=> (S)-Hydroxydecanoyl-CoA. (S)-Hydroxydecanoyl-CoA <=> trans-Dec-2-enoyl-CoA + H2O (R04744, EC 4.2.1.17). Catalysed by enoyl-CoA hydratase: fadB.
(15) (S)-Hydroxydecanoyl-CoA <=> 3-Oxodecanoyl-CoA. (S)-Hydroxydecanoyl-CoA + NAD+ <=> 3-Oxodecanoyl-CoA + NADH + H+ (R04743, EC 1.1.1.35). Catalysed by 3-hydroxyacyl-CoA dehydrogenase: fadN.
(16) 3-Oxodecanoyl-CoA <=> Octanoyl-CoA + Acetyl-CoA. Octanoyl-CoA + Acetyl-CoA <=> CoA + 3-Oxodecanoyl-CoA (R03778, EC 2.3.1.16). Catalysed by acetyl-CoA acyltransferase: yusK.
(17) Octanoyl-CoA => trans-Oct-2-enoyl-CoA. Reaction R03777. No gene is listed for this step.
(18) trans-Oct-2-enoyl-CoA <=> (S)-3-Hydroxyoctanoyl-CoA. (S)-3-Hydroxyoctanoyl-CoA <=> trans-Oct-2-enoyl-CoA + H2O (R04746, EC 4.2.1.17). Catalysed by enoyl-CoA hydratase: fadB.
(19) (S)-3-Hydroxyoctanoyl-CoA <=> 3-Oxooctanoyl-CoA. (S)-3-Hydroxyoctanoyl-CoA + NAD+ <=> 3-Oxooctanoyl-CoA + NADH + H+ (R04745, EC 1.1.1.35). Catalysed by 3-hydroxyacyl-CoA dehydrogenase: fadN.
(20) 3-Oxooctanoyl-CoA <=> Hexanoyl-CoA + Acetyl-CoA. Hexanoyl-CoA + Acetyl-CoA <=> CoA + 3-Oxooctanoyl-CoA (R04747, EC 2.3.1.16). Catalysed by acetyl-CoA acyltransferase: yusK.
(21) Hexanoyl-CoA => trans-Hex-2-enoyl-CoA. Hexanoyl-CoA + FAD <=> trans-Hex-2-enoyl-CoA + FADH2 (R04751, EC 1.3.8.1). Catalysed by butyryl-CoA dehydrogenase: acdA (BSUW23_18360).
(22) trans-Hex-2-enoyl-CoA <=> (S)-Hydroxyhexanoyl-CoA. Reaction R04749. No gene is listed for this step.
(23) (S)-Hydroxyhexanoyl-CoA <=> 3-Oxohexanoyl-CoA. (S)-Hydroxyhexanoyl-CoA + NAD+ <=> 3-Oxohexanoyl-CoA + NADH + H+ (R04748, EC 1.1.1.35). Catalysed by 3-hydroxyacyl-CoA dehydrogenase: fadN.
(24) 3-Oxohexanoyl-CoA <=> Butanoyl-CoA + Acetyl-CoA. Acetyl-CoA + Butanoyl-CoA <=> CoA + 3-Oxohexanoyl-CoA (R01177, EC 2.3.1.16, 2.3.1.9). Catalysed by acetyl-CoA C-acetyltransferase: yhfS (BSUW23_05240), mmgA (BSUW23_11950); acetyl-CoA acyltransferase: yusK.
(25) Butanoyl-CoA <=> Crotonoyl-CoA. Butanoyl-CoA + FAD <=> FADH2 + Crotonoyl-CoA (R01175, EC 1.3.8.1). Catalysed by butyryl-CoA dehydrogenase: acdA.
(26) Crotonoyl-CoA <=> (S)-3-Hydroxybutanoyl-CoA. (S)-3-Hydroxybutanoyl-CoA <=> Crotonoyl-CoA + H2O (R03026, EC 4.2.1.17). Catalysed by enoyl-CoA hydratase: fadB.
(27) (S)-3-Hydroxybutanoyl-CoA <=> Acetoacetyl-CoA. (S)-3-Hydroxybutanoyl-CoA + NAD+ <=> Acetoacetyl-CoA + NADH + H+ (R01975, EC 1.1.1.35). Catalysed by 3-hydroxyacyl-CoA dehydrogenase: fadN.
(28) Acetoacetyl-CoA <=> Acetyl-CoA. 2 Acetyl-CoA <=> CoA + Acetoacetyl-CoA (R00238, EC 2.3.1.16, 2.3.1.9). Catalysed by acetyl-CoA C-acetyltransferase: yhfS, mmgA; acetyl-CoA acyltransferase: yusK.

Further reactions
* Hexadecanoic acid => Palmitoyl-CoA. ATP + Hexadecanoic acid + CoA <=> AMP + Palmitoyl-CoA + Diphosphate (R01280, EC 6.2.1.3). Catalysed by long-chain-fatty-acid---CoA ligase: lcfB (BSUW23_05195), lcfA (BSUW23_13855).
* Hexadecanoyl-[acp] => 3-Oxostearoyl-[acp]. Hexadecanoyl-[acp] + Malonyl-[acyl-carrier protein] <=> 3-Oxostearoyl-[acp] + Acyl-carrier protein + CO2 (R07762, EC 2.3.1.179). Catalysed by 3-oxoacyl-[acyl-carrier-protein] synthase II: fabF.
* 3-Oxostearoyl-[acp] => (3R)-3-Hydroxyoctadecanoyl-[acyl-carrier protein]. 3-Oxostearoyl-[acp] + NADPH + H+ <=> (3R)-3-Hydroxyoctadecanoyl-[acyl-carrier protein] + NADP+ (R07763, EC 1.1.1.100). Catalysed by 3-oxoacyl-[acyl-carrier protein] reductase: fabG, ymfI, BSUW23_12920, ytkK, BSUW23_16100, yvaG.
* (3R)-3-Hydroxyoctadecanoyl-[acyl-carrier protein] => (2E)-Octadecenoyl-[acp]. (3R)-3-Hydroxyoctadecanoyl-[acyl-carrier protein] <=> (2E)-Octadecenoyl-[acp] + H2O (R07764, EC 2.3.1.-, 4.2.1.-). Catalysed by 3-hydroxyacyl-[acyl-carrier-protein] dehydratase: fabZ.
* (2E)-Octadecenoyl-[acp] => Octadecanoyl-[acyl-carrier protein]. (2E)-Octadecenoyl-[acp] + NADH + H+ <=> Octadecanoyl-[acyl-carrier protein] + NAD+ (R07765, EC 1.3.1.9). Catalysed by enoyl-[acyl-carrier protein] reductase I: fabI.

This pathway is Fatty acid metabolism - Bacillus subtilis subsp. spizizenii W23.
KEGG pathway bss01212
Class: Pathway map

Modules complete in this genome
* beta-Oxidation, acyl-CoA synthesis (M00086)
* Fatty acid biosynthesis, initiation (M00082)
* Fatty acid biosynthesis, elongation (M00083)
